Lachnobacterium_bovis_C6A12_[LacbovC6A12_FD]-draft (thh32/MiMiC2): pyruvate fermentation to acetoin III
Organism: Lachnobacterium bovis C6A12
4 reactions and 2 genes.

- H+ + Pyruvate + TPP -> CO2 + 2-Hydroxyethyl-ThPP in the cytosol. pyruvate:thiamin diphosphate acetaldehydetransferase (decarboxylating) (EC 4.1.1.1), encoded by scaffold00006_73564_75279 or scaffold00013_12258_13958.
- TPP + Acetaldehyde <-> 2-Hydroxyethyl-ThPP in the cytosol. rxn00544 (EC 4.1.1.1), encoded by scaffold00006_73564_75279 or scaffold00013_12258_13958.
- H+ + Pyruvate -> CO2 + Acetaldehyde in the cytosol. pyruvate carboxy-lyase (acetaldehyde-forming) (EC 4.1.1.1), encoded by scaffold00006_73564_75279 or scaffold00013_12258_13958.
- H+ + 4MOP -> CO2 + 3-Methylbutanal in the cytosol. 4-Methyl-2-oxopentanoate decarboxylase (EC 4.1.1.1), encoded by scaffold00006_73564_75279 or scaffold00013_12258_13958.

Genes: scaffold00006_73564_75279, scaffold00013_12258_13958